Pentose phosphate pathway in Escherichia coli str. K-12 substr. MG1655
Subsystem of iML1515_bdo_production (SystemsBioinformatics/CatProductsAnalysis), a genome-scale metabolic model of Escherichia coli str. K-12 substr. MG1655. It holds 12 reactions and 14 genes.
The model file names no subsystems; reactions are grouped by the subsystem or pathway that their identifiers have in BiGG, VMH, KEGG or MetaCyc, so a group may be only a fragment of its pathway.

- D-Glucose 6-phosphate + NADP+ <-> 6-phospho-D-glucono-1,5-lactone + H+ + NADPH in the cytosol. Glucose 6-phosphate dehydrogenase (EC 1.1.1.363, 1.1.1.49), encoded by zwf [b1852].
- 6-phospho-D-glucono-1,5-lactone + H2O -> 6-Phospho-D-gluconate + H+ in the cytosol. 6-phosphogluconolactonase (EC 3.1.1.31), encoded by pgl [b0767].
- 6-Phospho-D-gluconate -> 2-Dehydro-3-deoxy-D-gluconate 6-phosphate + H2O in the cytosol. 6-phosphogluconate dehydratase (EC 4.2.1.12), encoded by edd [b1851].
- 2-Dehydro-3-deoxy-D-gluconate 6-phosphate -> Glyceraldehyde 3-phosphate + Pyruvate in the cytosol. 2-dehydro-3-deoxy-phosphogluconate aldolase (EC 4.1.2.14, 4.1.2.55), encoded by eda [b1850].
- Glyceraldehyde 3-phosphate + Sedoheptulose 7-phosphate <-> D-Erythrose 4-phosphate + D-Fructose 6-phosphate in the cytosol. Transaldolase (EC 2.2.1.2), encoded by talB [b0008] or talA [b2464].
- Sedoheptulose 1,7-bisphosphate <-> Dihydroxyacetone phosphate + D-Erythrose 4-phosphate in the cytosol. Sedoheptulose 1,7-bisphosphate D-glyceraldehyde-3-phosphate-lyase (EC 4.1.2.13), encoded by fbaA [b2925].
- D-Erythrose 4-phosphate + D-Xylulose 5-phosphate <-> D-Fructose 6-phosphate + Glyceraldehyde 3-phosphate in the cytosol. Transketolase (EC 2.2.1.1), encoded by tktA [b2935] or tktB [b2465].
- Alpha-D-Ribose 5-phosphate + D-Xylulose 5-phosphate <-> Glyceraldehyde 3-phosphate + Sedoheptulose 7-phosphate in the cytosol. Transketolase (EC 2.2.1.1), encoded by tktA [b2935] or tktB [b2465].
- ATP + Sedoheptulose 7-phosphate -> ADP + H+ + Sedoheptulose 1,7-bisphosphate in the cytosol. Phosphofructokinase (s7p) (EC 2.7.1.11), encoded by pfkA [b3916].
- 6-Phospho-D-gluconate + NADP+ -> CO2 + NADPH + D-Ribulose 5-phosphate in the cytosol. Phosphogluconate dehydrogenase (EC 1.1.1.44, 1.1.1.351), encoded by gnd [b2029].
- D-Ribulose 5-phosphate <-> D-Xylulose 5-phosphate in the cytosol. Ribulose 5-phosphate 3-epimerase (EC 5.1.3.1), encoded by rpe [b3386].
- Alpha-D-Ribose 5-phosphate <-> D-Ribulose 5-phosphate in the cytosol. Ribose-5-phosphate isomerase (EC 5.3.1.6), encoded by rpiA [b2914] or rpiB [b4090].